One subsystem of Path2Models BMID000000142364, a genome-scale metabolic model of Helicobacter pylori SNT49: 1 reaction and 1 gene.
The model assigns no subsystems; reactions are grouped by the KEGG pathway of their KEGG reaction, so a group may be only a fragment of its pathway. Arrows are two-way because the pipeline did not curate directions.

reaction | equation | compartment | EC | gene rule | PMID
butanoyl-CoA:acetyl-CoA C-butanoyltransferase | CoA + 3-oxohexanoyl-CoA <=> acetyl-CoA(4-) + butanoyl-CoA | intracellular | 2.3.1.155, 2.3.1.16, 2.3.1.9 | HPSNT_03555 | -

Subsystem: Fatty acid elongation